bin_023 (David-Lee86/min-com-choc): Reactions with no subsystem (part 3 of 7)
Organism: an organism or community that the file does not name
1064 reactions and 1156 genes.

329. RXN-15181
   an [HPr protein]-Nπ-phospho-L-histidine [cytosol] + α-chitobiose [extracellular] => α-chitobiose 6'-phosphate [cytosol] + an [HPr]-L-histidine [cytosol]
   Genes: (bin_023_contig56_10947_11249_-) or (bin_023_contig100_7229_7600_+) or (bin_023_contig78_33871_34152_+) or (bin_023_contig100_7625_7912_+)

330. RXN-15096
   an [HPr protein]-Nπ-phospho-L-histidine [cytosol] + chitobiose [extracellular] => chitobiose 6'-phosphate [cytosol] + an [HPr]-L-histidine [cytosol]
   Genes: (bin_023_contig56_10947_11249_-) or (bin_023_contig100_7229_7600_+) or (bin_023_contig78_33871_34152_+) or (bin_023_contig100_7625_7912_+)

331. transport of chitobiose
   an [HPr protein]-Nπ-phospho-L-histidine [cytosol] + N,N'-diacetylchitobiose [extracellular] => N,N'-diacetylchitobiose 6'-phosphate [cytosol] + an [HPr]-L-histidine [cytosol]
   Genes: (bin_023_contig56_10947_11249_-) or (bin_023_contig100_7229_7600_+) or (bin_023_contig78_33871_34152_+) or (bin_023_contig100_7625_7912_+)

332. TRANS-RXN-153A
   an [HPr protein]-Nπ-phospho-L-histidine [cytosol] + salicin [extracellular] => salicin 6-phosphate [cytosol] + an [HPr]-L-histidine [cytosol]
   Genes: (bin_023_contig16_57127_57741_-) or (bin_023_contig21_2_745_-)

333. RXN-15155
   an [HPr protein]-Nπ-phospho-L-histidine [cytosol] + D-fructopyranose [extracellular] => D-fructopyranose 1-phosphate [cytosol] + an [HPr]-L-histidine [cytosol]
   Genes: (bin_023_contig109_48417_48572_+) or (bin_023_contig109_46255_46929_+) or (bin_023_contig109_45926_46258_+) or (bin_023_contig109_48587_48832_+) or (bin_023_contig109_47919_48347_+)

334. transport of β-D-glucose by PTS
   an [HPr protein]-Nπ-phospho-L-histidine [cytosol] + D-glucopyranose [extracellular] => D-glucopyranose 6-phosphate [cytosol] + an [HPr]-L-histidine [cytosol]
   Genes: (bin_023_contig16_57127_57741_-) or (bin_023_contig21_2_745_-)

335. RXN-16998
   α-D-glucose 1,6-bisphosphate + a phosphoglucomutase <=> D-glucopyranose 6-phosphate + a phosphorylated phosphoglucomutase  (cytosol)

336. RXN-16997
   a phosphorylated phosphoglucomutase + α-D-glucopyranose 1-phosphate <=> α-D-glucose 1,6-bisphosphate + a phosphoglucomutase  (cytosol)

337. RXN-15083
   an [HPr protein]-Nπ-phospho-L-histidine [cytosol] + D-glucose [extracellular] => D-glucose 6-phosphate [cytosol] + an [HPr]-L-histidine [cytosol]
   Genes: (bin_023_contig16_57127_57741_-) or (bin_023_contig21_2_745_-)

338. RXN-15143
   an [HPr protein]-Nπ-phospho-L-histidine [cytosol] + aldehydo-D-glucose [extracellular] => aldehydo-D-glucose 6-phosphate [cytosol] + an [HPr]-L-histidine [cytosol]
   Genes: (bin_023_contig16_57127_57741_-) or (bin_023_contig21_2_745_-)

339. TRANS-RXN0-540
   an [HPr protein]-Nπ-phospho-L-histidine [cytosol] + 2-deoxy-D-glucose [extracellular] => an [HPr]-L-histidine [cytosol] + 2-deoxy-D-glucose 6-phosphate [cytosol]
   Genes: (bin_023_contig16_57127_57741_-) or (bin_023_contig21_2_745_-)

340. TRANS-RXN-167
   an [HPr protein]-Nπ-phospho-L-histidine [cytosol] + N-Acetyl-D-glucosamine [extracellular] => an [HPr]-L-histidine [cytosol] + N-acetyl-D-glucosamine 6-phosphate [cytosol]
   Genes: (bin_023_contig45_6529_8028_+) or (bin_023_contig16_57127_57741_-) or (bin_023_contig21_2_745_-)

341. RXN-15185
   an [HPr protein]-Nπ-phospho-L-histidine [cytosol] + N-acetyl-β-D-glucosamine [extracellular] => N-acetyl-β-D-glucosamine 6-phosphate [cytosol] + an [HPr]-L-histidine [cytosol]
   Genes: (bin_023_contig45_6529_8028_+) or (bin_023_contig16_57127_57741_-) or (bin_023_contig21_2_745_-)

342. RXN-15184
   an [HPr protein]-Nπ-phospho-L-histidine [cytosol] + N-acetyl-α-D-glucosamine [extracellular] => N-acetyl-α-D-glucosamine 6-phosphate [cytosol] + an [HPr]-L-histidine [cytosol]
   Genes: (bin_023_contig45_6529_8028_+) or (bin_023_contig16_57127_57741_-) or (bin_023_contig21_2_745_-)

343. L-ascorbate transport via PEP:Pyr PTS
   an [HPr protein]-Nπ-phospho-L-histidine [cytosol] + L-ascorbate [extracellular] => L-ascorbate 6-phosphate [cytosol] + an [HPr]-L-histidine [cytosol]
   Genes: (bin_023_contig57_17585_17833_-) or (bin_023_contig57_18180_18860_-) or (bin_023_contig57_18899_19360_-) or (bin_023_contig57_19390_19575_-) or (bin_023_contig57_17860_18162_-)

344. RXN0-7169
   an [HPr protein]-Nπ-phospho-L-histidine + dihydroxyacetone => an [HPr]-L-histidine + glycerone phosphate  (cytosol)

345. RXN-15154
   an [HPr protein]-Nπ-phospho-L-histidine [cytosol] + β-D-fructofuranose [extracellular] => β-D-fructofuranose 1-phosphate [cytosol] + an [HPr]-L-histidine [cytosol]
   Genes: (bin_023_contig109_48417_48572_+) or (bin_023_contig109_46255_46929_+) or (bin_023_contig109_45926_46258_+) or (bin_023_contig109_48587_48832_+) or (bin_023_contig109_47919_48347_+)

346. RXN-15157
   an [HPr protein]-Nπ-phospho-L-histidine [cytosol] + β-D-fructopyranose [extracellular] => β-D-fructopyranose 1-phosphate [cytosol] + an [HPr]-L-histidine [cytosol]
   Genes: (bin_023_contig109_48417_48572_+) or (bin_023_contig109_46255_46929_+) or (bin_023_contig109_45926_46258_+) or (bin_023_contig109_48587_48832_+) or (bin_023_contig109_47919_48347_+)

347. RXN-15151
   an [HPr protein]-Nπ-phospho-L-histidine [cytosol] + D-fructofuranose [extracellular] => D-fructofuranose 1-phosphate [cytosol] + an [HPr]-L-histidine [cytosol]
   Genes: (bin_023_contig109_48417_48572_+) or (bin_023_contig109_46255_46929_+) or (bin_023_contig109_45926_46258_+) or (bin_023_contig109_48587_48832_+) or (bin_023_contig109_47919_48347_+)

348. RXN-15084
   an [HPr protein]-Nπ-phospho-L-histidine [cytosol] + D-fructose [extracellular] => D-fructose 1-phosphate [cytosol] + an [HPr]-L-histidine [cytosol]
   Genes: (bin_023_contig109_48417_48572_+) or (bin_023_contig109_46255_46929_+) or (bin_023_contig109_45926_46258_+) or (bin_023_contig109_48587_48832_+) or (bin_023_contig109_47919_48347_+)

349. RXN-15150
   an [HPr protein]-Nπ-phospho-L-histidine [cytosol] + keto-D-fructose [extracellular] => keto-D-fructose 1-phosphate [cytosol] + an [HPr]-L-histidine [cytosol]
   Genes: (bin_023_contig109_48417_48572_+) or (bin_023_contig109_46255_46929_+) or (bin_023_contig109_45926_46258_+) or (bin_023_contig109_48587_48832_+) or (bin_023_contig109_47919_48347_+)

350. RXN-15086
   an [HPr protein]-Nπ-phospho-L-histidine [cytosol] + D-cellobiose [extracellular] => D-cellobiose 6'-phosphate [cytosol] + an [HPr]-L-histidine [cytosol]
   Genes: (bin_023_contig100_7625_7912_+) or (bin_023_contig56_10947_11249_-) or (bin_023_contig78_33871_34152_+) or (bin_023_contig100_7229_7600_+)

351. RXN-17354
   phosphoenolpyruvate + a [PTS enzyme I]-L-histidine => pyruvate + a [PTS enzyme I]-Nπ-phospho-L-histidine  (cytosol)

352. 2-Dehydro-3-deoxy-D-octonate-8-phosphate
   D-arabinofuranose 5-phosphate + H2O + phosphoenolpyruvate <=> 3-deoxy-D-manno-octulosonate 8-phosphate + phosphate  (cytosol)
   Genes: (bin_023_contig78_13726_14139_-) or (bin_023_contig78_14034_14579_-)

353. 3-Deoxy-D-manno-octulosonate-8-phosphate 8-phosphohydrolase
   3-deoxy-D-manno-octulosonate 8-phosphate + H2O => 3-deoxy-α-D-manno-2-octulosonate + phosphate  (cytosol)
   Genes: bin_023_contig101_15456_16022_-

354. RXN-18392
   2-dehydro-3-deoxy-D-octonate <=> 3-deoxy-α-D-manno-2-octulosonate  (cytosol)

355. RXN-22439
   (2S)-2-amino-4-deoxy-chorismate + ammonia => 4-amino-4-deoxychorismate + ammonia  (cytosol)

356. 1-Aminocyclopropane-1-carboxylate endolyase (deaminating)
   H2O + 1-aminocyclopropane-1-carboxylate => ammonium + 2-oxobutanoate  (cytosol)
   Genes: bin_023_contig69_11325_12347_+

357. (R)-2-Methylmalate hydro-lyase
   (R)-citramalate <=> citraconate + H2O  (cytosol)
   Genes: (bin_023_contig80_16793_17419_-) or (bin_023_contig80_17421_18842_-)

358. LTD4 dipeptidase
   leukotriene D4 + H2O => glycine + leukotriene E4  (cytosol)
   Genes: (bin_023_contig109_2692_3075_+) or (bin_023_contig109_1708_2292_+) or (bin_023_contig79_74744_75985_-)

359. RXN-15149
   1-aminocyclopropane-1-carboxylate <=> (2Z)-2-aminobut-2-enoate + H+  (cytosol)

360. L-O-Phosphoserine phosphohydrolase
   L(or D)-O-phosphoserine + H2O + H+ => D-or-L-serine + phosphate  (cytosol)
   Genes: (bin_023_contig107_38204_38518_-) or (bin_023_contig107_38506_39180_-)

361. RXN-22713
   chorismate + ammonia + H+ => 4-amino-4-deoxychorismate + H2O  (cytosol)

362. 3-isopropylmalate dehydratase
   (2R,3S)-3-isopropylmalate <=> (2S)-2-isopropylmalate  (cytosol)
   Genes: (bin_023_contig80_16793_17419_-) or (bin_023_contig80_17421_18842_-)

363. cis-cyclopropane-Δ19-37-hydroxy-38-methyl-C57:1-[acp] synthase
   S-adenosyl-L-methionine + a cis-delta19-37-methoxy-38-methyl-C57:1-[acp] => a cis-methoxy-C59-meroacyl-[acp] + S-adenosyl-L-homocysteine + H+  (cytosol)
   Genes: bin_023_contig68_6105_7256_-

364. S-Adenosyl-L-methionine:uroporphyrin-III C-methyltransferase
   2 S-adenosyl-L-methionine + uroporphyrinogen-III => 2 S-adenosyl-L-homocysteine + precorrin-2 + H+  (cytosol)
   Genes: (bin_023_contig90_36221_37012_-) or (bin_023_contig57_84175_85290_-) or (bin_023_contig70_140157_140558_-) or (bin_023_contig57_85238_85453_-) or (bin_023_contig70_139714_140367_-)

365. S-Adenosyl-L-methionine:precorrin-4 C20-methyltransferase
   S-adenosyl-L-methionine + precorrin-2 => H+ + S-adenosyl-L-homocysteine + precorrin-3A  (cytosol)
   Genes: bin_023_contig26_23457_24161_+

366. Xanthosine-5'-phosphate:ammonia ligase (AMP-forming)
   XMP + ammonia + ATP <=> GMP + AMP + diphosphate + H+  (cytosol)

367. NADH:guanosine-5'-phosphate oxidoreductase(deaminating)
   GMP + NADPH + 2 H+ => IMP + ammonium + NADP+  (cytosol)
   Genes: bin_023_contig50_6491_7462_+

368. 16S rRNA (guanine1207-N2)-methyltransferase
   S-adenosyl-L-methionine + a guanine1207 in 16S rRNA => S-adenosyl-L-homocysteine + an N2-methylguanine1207 in 16S rRNA + H+  (cytosol)
   Genes: bin_023_contig25_10222_11367_-

369. ATP-dependent HslV-HslU proteinase
   a protein + ATP + H2O => 2 a peptide + ADP + phosphate  (cytosol)
   Genes: bin_023_contig54_19174_19758_+

370. RXN-7421
   S-adenosyl-L-methionine + a [phospholipid]-oleate => a [phospholipid]-9,10-methyleneoctadecanoate + S-adenosyl-L-homocysteine + H+  (cytosol)
   Genes: bin_023_contig68_6105_7256_-

371. RXN1G01-65
   S-adenosyl-L-methionine + a [phospholipid]-palmitoleate => a [phospholipid]-8-(2-hexylcyclopropyl)octanoate + S-adenosyl-L-homocysteine + H+  (cytosol)
   Genes: bin_023_contig68_6105_7256_-

372. RXN185E-16
   an [MbtD non-ribosomal peptide synthase] + malonyl-CoA => CoA + a malonyl-[MbtD non-ribosomal peptide synthase]  (cytosol)
   Genes: bin_023_contig24_8850_9752_+

373. 3.4.11.1-RXN
   a peptide with an N-terminal Xaa-L-proline + H2O => a proteinogenic amino acid + a peptide with an N-terminal L-proline + H+  (cytosol)
   Genes: (bin_023_contig107_31972_33309_-) or (bin_023_contig32_1_198_-)

374. Pro-X aminopeptidase
   a peptide with an N-terminal L-proline + H2O => L-proline + a peptide  (cytosol)
   Genes: bin_023_contig36_13042_13935_-

375. cis-Δ21-39-hydroxy-40-methyl-C59:1-[acp] reductase
   S-adenosyl-L-methionine + a cis-delta21-39-oxo-40-methyl-C59:1-[acp] => a cis-keto-C60-meroacyl-[acp] + S-adenosyl-L-homocysteine + H+  (cytosol)
   Genes: bin_023_contig68_6105_7256_-

376. 3.4.11.1-RXN
   a peptide with an N-terminal Xaa-L-proline + H2O => a proteinogenic amino acid + a peptide with an N-terminal L-proline + H+  (cytosol)
   Genes: bin_023_contig107_31972_33309_-

377. RXN-20482
   malonyl-CoA + a holo [BryP acyl-carrier protein] => CoA + a malonyl-[BryP acyl-carrier protein]  (cytosol)
   Genes: bin_023_contig24_8850_9752_+

378. 2-Phosphoglycolate phosphohydrolase
   H2O + 2-phosphoglycolate => glycolate + phosphate  (cytosol)
   Genes: (bin_023_contig57_76644_77066_+) or (bin_023_contig57_76360_76596_+)

379. RXN-20490
   malonyl-CoA + a holo [PedD acyl-carrier protein] => CoA + a malonyl-[PedD acyl-carrier protein]  (cytosol)
   Genes: bin_023_contig24_8850_9752_+

380. RXN-18601
   4-phospho-D-erythronate + NAD+ => glycerone phosphate + CO2 + NADH  (cytosol)
   Genes: (bin_023_contig7_34305_34571_-) or (bin_023_contig7_34462_34881_-)

381. lipopolysaccharide core heptosyltransferase
   ADP-L-glycero-β-D-manno-heptose + glucosyl-(heptosyl)2-Kdo2-lipid A-phosphate => glucosyl-(heptosyl)3-Kdo2-lipid A-phosphate (E. coli) + ADP + H+  (cytosol)
   Genes: (bin_023_contig2_8450_8980_+) or (bin_023_contig2_8977_9486_+)

382. 5-(Methylthio)-2,3-dioxopentyl-phosphate phosphohydrolase
   5-(methylsulfanyl)-2,3-dioxopentyl 1-phosphate + H2O => H+ + 1,2-dihydroxy-5-(methylsulfanyl)pent-1-en-3-one + phosphate  (cytosol)
   Genes: bin_023_contig97_24483_24932_-

383. RXN-18600
   4-phospho-D-threonate + NAD+ => glycerone phosphate + CO2 + NADH  (cytosol)
   Genes: (bin_023_contig7_34305_34571_-) or (bin_023_contig7_34462_34881_-)

384. Fe3+-ABC transport
   Fe3+ [extracellular] + ATP [cytosol] + H2O [cytosol] => Fe3+ [cytosol] + ADP [cytosol] + phosphate [cytosol] + H+ [cytosol]
   Genes: (bin_023_contig19_3952_4380_-) or (bin_023_contig107_2131_3129_-) or (bin_023_contig111_50620_51021_+) or (bin_023_contig19_3547_3819_-)

385. proline betaine transport in via ABC system
   L-proline betaine [extracellular] + ATP [cytosol] + H2O [cytosol] => L-proline betaine [cytosol] + ADP [cytosol] + phosphate [cytosol] + H+ [cytosol]
   Genes: (bin_023_contig52_25796_26473_-) or (bin_023_contig52_25264_25782_-)

386. RXN-20673
   3-deoxy-D-arabino-heptulosonate 7-phosphate => 3-deoxy-D-arabino-heptulopyranuronate 7-phosphate  (cytosol)

387. RXN-20674
   3-deoxy-D-arabino-heptulopyranuronate 7-phosphate => 3-dehydroquinate + phosphate  (cytosol)

388. ATP phosphohydrolase (quaternary-amine-importing)
   a quaternary ammonium compound [extracellular] + H2O [cytosol] + ATP [cytosol] => a quaternary ammonium compound [cytosol] + phosphate [cytosol] + ADP [cytosol] + H+ [cytosol]
   Genes: (bin_023_contig52_25796_26473_-) or (bin_023_contig52_25264_25782_-)

389. ATP:sedoheptulose 7-phosphate
   ATP + D-sedoheptulose => ADP + D-sedoheptulose 1-phosphate + H+  (cytosol)
   Genes: bin_023_contig7_30409_31386_+

390. RXN-20498
   malonyl-CoA + a holo [PedN acyl-carrier protein] => CoA + a malonyl[PedN acyl-carrier protein]  (cytosol)
   Genes: bin_023_contig24_8850_9752_+

391. Nickel-ABC transport
   Ni2+ [extracellular] + ATP [cytosol] + H2O [cytosol] => Ni2+ [cytosol] + ADP [cytosol] + phosphate [cytosol] + H+ [cytosol]
   Genes: (bin_023_contig69_7434_7712_+) or (bin_023_contig107_16780_17223_+) or (bin_023_contig107_16446_16787_+)

392. nucleoside monophosphate kinase
   GTP + AMP <=> GDP + ADP  (cytosol)
   Genes: (bin_023_contig21_3266_3616_-) or (bin_023_contig61_22603_23388_-) or (bin_023_contig83_120504_120938_-) or (bin_023_contig83_120823_121026_-)

393. UDP-glucosyltransferase
   UDP-α-D-glucose + a phenol => UDP + an aryl β-D-glucoside + H+  (cytosol)
   Genes: (bin_023_contig2_9502_10626_+) or (bin_023_contig2_13607_14590_+) or (bin_023_contig2_12568_13548_+)

394. ATP:D-ribulose 5-phosphotransferase
   ATP + ribulose <=> ADP + L(or D)-ribulose 5-phosphate + H+  (cytosol)
   Genes: (bin_023_contig20_7299_7574_-) or (bin_023_contig20_7785_8126_-)

395. ADP-sugar diphosphatase
   an ADP-sugar + H2O <=> AMP + an α-D-aldose 1-phosphate + 2 H+  (cytosol)
   Genes: bin_023_contig57_64388_64942_+

396. Hje endonuclease
   DNA combined with exogenous DNA to form a recombinational junction + H2O => resolution of recombinational junction formation of two intact strands  (cytosol)
   Genes: (bin_023_contig106_19642_20004_-) or (bin_023_contig55_100243_100764_-) or (bin_023_contig47_4616_4858_-)

397. TRANS-RXN-366
   ATP [cytosol] + cefoperazone [cytosol] + H2O [cytosol] => ADP [cytosol] + cefoperazone [extracellular] + phosphate [cytosol] + H+ [cytosol]
   Genes: bin_023_contig67_9411_10571_+

398. RXN-20868
   ATP [cytosol] + an oligomycin [cytosol] + H2O [cytosol] => ADP [cytosol] + phosphate [cytosol] + an oligomycin [extracellular]
   Genes: bin_023_contig67_9411_10571_+

399. RXN-22738
   α-D-galactopyranose <=> D-Tagatose  (cytosol)
   Genes: (bin_023_contig20_6363_6611_-) or (bin_023_contig20_5872_6300_-) or (bin_023_contig20_6631_6930_-)

400. 1,4-N-acetylmuramidase
   a peptidoglycan + H2O => a peptidoglycan with N-acetylmuramoyl-pentapeptide at the reducing end + a peptidoglycan with N-acetyl-β-D-glucosamine at the non-reducing end  (cytosol)
   Genes: (bin_023_contig106_16529_16855_-) or (bin_023_contig39_24057_24497_+)

401. RXN-22384
   ATP [cytosol] + a macrolide antibiotic [cytosol] + H2O [cytosol] <=> ADP [cytosol] + a macrolide antibiotic [extracellular] + phosphate [cytosol] + H+ [cytosol]
   Genes: bin_023_contig67_9411_10571_+

402. 1,2-alpha-D-mannosidase
   an α-D-mannoside + H2O => α-D-mannopyranose + a non glycosylated sugar acceptor  (cytosol)
   Genes: (bin_023_contig7_28477_28989_-) or (bin_023_contig7_29576_30136_-) or (bin_023_contig7_26993_28312_-) or (bin_023_contig7_28986_29744_-)

403. Dihydrofolate:NADP+ oxidoreductase
   folate + NADPH + H+ => 7,8-dihydrofolate monoglutamate + NADP+  (cytosol)
   Genes: bin_023_contig74_3301_3783_+

404. 5,6,7,8-Tetrahydrofolate:NADP+ oxidoreductase
   7,8-dihydrofolate monoglutamate + NADPH + H+ => 5,6,7,8-tetrahydrofolate + NADP+  (cytosol)
   Genes: bin_023_contig74_3301_3783_+

405. RXN-18913
   α-D-Man-(1→2)-α-D-Man-(1→2)-α-D-Man-(1→3)-[α-D-Man-(1→2)-α-D-Man-(1→3)-[α-D-Man-(1→2)-α-D-Man-(1→6)]-α-D-Man-(1→6)]-β-D-Man-(1→4)-β-D-GlcNAc-(1→4)-α-D-glucosaminylamine + 8 H2O => β-1,4-D-mannopyranosyl-β-1,4-N-acetyl-D-glucosaminyl-β-1,4-N-acetyl-D-glucosaminylamine + 8 α-D-mannopyranose  (cytosol)
   Genes: (bin_023_contig7_28477_28989_-) or (bin_023_contig7_29576_30136_-) or (bin_023_contig7_26993_28312_-) or (bin_023_contig7_28986_29744_-)

406. RXN-22383
   ATP [cytosol] + a penicillin [cytosol] + H2O [cytosol] <=> ADP [cytosol] + a penicillin [extracellular] + phosphate [cytosol] + H+ [cytosol]
   Genes: bin_023_contig67_9411_10571_+

407. RXN-18357
   a folate + NADPH + H+ => a 7,8-dihydrofolate + NADP+  (cytosol)
   Genes: bin_023_contig74_3301_3783_+

408. Puromycin efflux  via ABC system
   ATP [cytosol] + a xenobiotic [cytosol] + H2O [cytosol] => ADP [cytosol] + phosphate [cytosol] + a xenobiotic [extracellular]
   Genes: bin_023_contig67_9411_10571_+

409. nucleoside-triphosphatase
   H2O + a nucleoside triphosphate => phosphate + a nucleoside diphosphate + H+  (cytosol)
   Genes: (bin_023_contig34_3298_4044_+) or (bin_023_contig90_47292_47720_+) or (bin_023_contig50_2816_3559_+) or (bin_023_contig16_47996_48610_+) or (bin_023_contig54_15438_15998_+) or (bin_023_contig111_50620_51021_+) or (bin_023_contig51_6799_6981_+) or (bin_023_contig16_47030_47440_+) or (bin_023_contig73_19594_20166_+) or (bin_023_contig36_38260_38844_+) or (bin_023_contig37_10694_11779_+) or (bin_023_contig36_31511_31765_+) or (bin_023_contig94_2695_5214_-) or (bin_023_contig73_15832_16725_+) or (bin_023_contig37_9168_10730_+) or (bin_023_contig73_18827_19582_+) or (bin_023_contig83_174981_175760_-) or (bin_023_contig16_45599_46018_+) or (bin_023_contig91_1980_2831_+) or (bin_023_contig69_267_530_+) or (bin_023_contig73_18591_18827_+) or (bin_023_contig101_21264_21554_+) or (bin_023_contig89_13486_13800_-) or (bin_023_contig91_1303_2019_+) or (bin_023_contig55_127078_127617_-) or (bin_023_contig83_98477_99217_+) or (bin_023_contig78_24189_24398_+) or (bin_023_contig54_15838_16713_+) or (bin_023_contig69_2_280_+) or (bin_023_contig73_16596_17516_+) or (bin_023_contig90_1129_2415_-) or (bin_023_contig94_7490_8014_+) or (bin_023_contig16_43924_44265_-) or (bin_023_contig101_27050_27322_+) or (bin_023_contig36_78561_78725_-) or (bin_023_contig83_97814_98386_+) or (bin_023_contig8_3273_3923_+) or (bin_023_contig36_77194_77649_-) or (bin_023_contig8_3989_4444_+) or (bin_023_contig55_96959_97717_+) or (bin_023_contig36_41181_41909_+) or (bin_023_contig69_63734_64105_+) or (bin_023_contig69_62864_63157_+) or (bin_023_contig94_16509_17072_-) or (bin_023_contig89_1137_1490_-) or (bin_023_contig94_10064_11014_+) or (bin_023_contig16_43560_43898_-) or (bin_023_contig101_27333_27614_+) or (bin_023_contig54_16628_16939_+) or (bin_023_contig55_99520_100140_-) or (bin_023_contig55_127647_128147_-) or (bin_023_contig109_28438_28851_-) or (bin_023_contig51_4569_5051_+) or (bin_023_contig78_23858_24160_+) or (bin_023_contig55_63964_64122_+) or (bin_023_contig11_10209_10586_-) or (bin_023_contig40_3_746_+) or (bin_023_contig67_3_668_+) or (bin_023_contig61_17062_17565_-) or (bin_023_contig45_74694_75473_+) or (bin_023_contig45_76158_77192_+) or (bin_023_contig36_31877_32020_+) or (bin_023_contig32_665_1306_+) or (bin_023_contig55_99279_99509_-) or (bin_023_contig70_34664_34945_-) or (bin_023_contig107_41045_42352_+) or (bin_023_contig54_14623_15447_+) or (bin_023_contig90_45807_46307_+) or (bin_023_contig73_17536_18534_+) or (bin_023_contig4_10605_10835_+) or (bin_023_contig67_656_940_+) or (bin_023_contig90_47678_47992_+) or (bin_023_contig16_37744_38535_-) or (bin_023_contig55_98507_99313_-) or (bin_023_contig55_63109_63681_+) or (bin_023_contig83_173168_173893_-) or (bin_023_contig92_39402_39908_-) or (bin_023_contig94_9257_9700_+) or (bin_023_contig107_42479_42634_+) or (bin_023_contig83_172536_173027_-) or (bin_023_contig94_14795_15334_-) or (bin_023_contig83_172372_172503_-) or (bin_023_contig8_8225_8806_+) or (bin_023_contig4_9533_10507_+) or (bin_023_contig51_5291_6802_+) or (bin_023_contig8_7999_8184_+) or (bin_023_contig36_38816_39235_+) or (bin_023_contig55_128660_128980_-) or (bin_023_contig16_46876_47019_+) or (bin_023_contig55_61887_63125_+) or (bin_023_contig36_41916_42158_+) or (bin_023_contig8_8808_9902_+) or (bin_023_contig107_36804_38186_-) or (bin_023_contig64_23889_24830_-) or (bin_023_contig89_13797_14846_-) or (bin_023_contig16_39596_40165_-) or (bin_023_contig109_40697_41674_-) or (bin_023_contig55_64160_64540_+) or (bin_023_contig40_12200_12835_-) or (bin_023_contig64_54081_55154_+) or (bin_023_contig83_165761_166978_-) or (bin_023_contig89_653_982_-) or (bin_023_contig83_167002_167550_-) or (bin_023_contig32_1254_1664_+) or (bin_023_contig50_2056_2406_+) or (bin_023_contig16_45957_46775_+) or (bin_023_contig101_13744_14316_-) or (bin_023_contig94_15334_16569_-) or (bin_023_contig101_18413_18748_+) or (bin_023_contig90_53153_54700_+) or (bin_023_contig36_37478_38260_+) or (bin_023_contig69_64092_64469_+) or (bin_023_contig54_19770_20174_+) or (bin_023_contig55_63719_63967_+) or (bin_023_contig78_23419_23787_+) or (bin_023_contig55_128158_128634_-) or (bin_023_contig92_38925_39179_-) or (bin_023_contig50_3588_3761_+) or (bin_023_contig66_16269_16916_+) or (bin_023_contig109_33594_34943_-) or (bin_023_contig50_2361_2642_+) or (bin_023_contig109_29009_29341_-) or (bin_023_contig35_37291_38640_-) or (bin_023_contig94_8026_9255_+) or (bin_023_contig94_23772_24605_+) or (bin_023_contig54_20144_21100_+) or (bin_023_contig61_18495_19142_-) or (bin_023_contig70_34951_35124_-) or (bin_023_contig23_67707_68525_+) or (bin_023_contig109_33329_33700_-) or (bin_023_contig23_94_240_+) or (bin_023_contig61_17760_18275_-) or (bin_023_contig50_1696_1902_+) or (bin_023_contig36_77531_78559_-) or (bin_023_contig90_46847_47299_+) or (bin_023_contig36_78745_79128_-) or (bin_023_contig92_38638_38916_-) or (bin_023_contig101_13592_13771_-) or (bin_023_contig16_48648_48893_+) or (bin_023_contig16_39151_39567_-) or (bin_023_contig67_9411_10571_+) or (bin_023_contig16_47281_48015_+) or (bin_023_contig29_21569_22135_+) or (bin_023_contig34_4241_4897_+) or (bin_023_contig50_3682_4065_+) or (bin_023_contig36_35242_35724_+) or (bin_023_contig110_454_4056_-) or (bin_023_contig55_64534_64740_+) or (bin_023_contig109_29449_29604_-) or (bin_023_contig29_21079_21444_+) or (bin_023_contig83_173914_175212_-) or (bin_023_contig94_1952_2716_-) or (bin_023_contig83_96548_97534_+) or (bin_023_contig94_9803_10039_+) or (bin_023_contig109_29642_30208_-) or (bin_023_contig110_4007_4342_-) or (bin_023_contig83_167472_169172_-) or (bin_023_contig89_1536_2873_-) or (bin_023_contig69_63515_63649_+)

410. a NDP-glucose glucosyl-3-phosphoglycerate synthase
   an NDP-α-D-glucose + 3-phospho-D-glycerate <=> 2-O-(α-D-glucopyranosyl)-3-phospho-D-glycerate + a nucleoside diphosphate + H+  (cytosol)
   Genes: (bin_023_contig35_15784_16257_+) or (bin_023_contig35_16405_16536_+) or (bin_023_contig35_16542_17180_+)

411. 2.7.7.8-RXN
   a single-stranded RNA + phosphate <=> a single-stranded RNA + a nucleoside diphosphate  (cytosol)
   Genes: (bin_023_contig34_1051_1695_+) or (bin_023_contig34_707_1006_+) or (bin_023_contig34_1_141_+) or (bin_023_contig34_493_696_+) or (bin_023_contig34_183_404_+)

412. tRNA nucleotidyltransferase
   a ribonucleic acid + phosphate <=> a ribonucleic acid + a nucleoside diphosphate  (cytosol)
   Genes: (bin_023_contig79_73165_73662_-) or (bin_023_contig79_72798_73247_-) or (bin_023_contig109_4567_4812_+) or (bin_023_contig79_92065_92805_+) or (bin_023_contig109_3949_4413_+)

413. DNA-DIRECTED-RNA-POLYMERASE-RXN
   a nucleoside triphosphate + a ribonucleic acid => diphosphate + a ribonucleic acid  (cytosol)
   Genes: bin_023_contig61_22205_22480_-

414. RXN-22445
   p-nitrophenyl-α-D-mannopyranoside + H2O => 4-nitrophenol + D-Mannose + H+  (cytosol)
   Genes: (bin_023_contig7_28477_28989_-) or (bin_023_contig7_29576_30136_-) or (bin_023_contig7_26993_28312_-) or (bin_023_contig7_28986_29744_-)

415. RXN-14500
   aldehydo-D-mannose <=> D-Mannose  (cytosol)

416. Thiosulfate-ABC transport
   ATP [cytosol] + thiosulfate [extracellular] + H2O [cytosol] => ADP [cytosol] + phosphate [cytosol] + thiosulfate [cytosol] + H+ [cytosol]
   Genes: (bin_023_contig36_77531_78559_-) or (bin_023_contig36_78745_79128_-) or (bin_023_contig36_78561_78725_-) or (bin_023_contig36_77194_77649_-)

417. 3.4.21.92-RXN
   a protein + H2O => 2 a peptide + 2 H+  (cytosol)
   Genes: (bin_023_contig67_656_940_+) or (bin_023_contig67_3_668_+)

418. Sulfate-ABC transport
   ATP [cytosol] + sulfate [extracellular] + H2O [cytosol] => ADP [cytosol] + sulfate [cytosol] + phosphate [cytosol] + H+ [cytosol]
   Genes: (bin_023_contig36_77531_78559_-) or (bin_023_contig36_78745_79128_-) or (bin_023_contig36_78561_78725_-) or (bin_023_contig36_77194_77649_-)

419. RXN-20481
   malonyl-CoA + a holo [BryU acyl-carrier protein] => CoA + a malonyl-[BryU acyl-carrier protein]  (cytosol)
   Genes: bin_023_contig24_8850_9752_+

420. 23S rRNA pseudouridine2605 synthase
   uridine2605 in 23S rRNA => a pseudouridine2605 in 23S rRNA  (cytosol)
   Genes: bin_023_contig9_7860_8732_+

421. ACID-PHOSPHATASE-RXN
   a phosphate monoester + H2O => an alcohol + phosphate  (cytosol)
   Genes: bin_023_contig57_42016_43656_+

422. RXN-8748
   ethylphosphate + H2O => phosphate + ethanol  (cytosol)
   Genes: bin_023_contig57_42016_43656_+

423. catalase
   ethanol + hydrogen peroxide => 2 H2O + acetaldehyde  (cytosol)
   Genes: (bin_023_contig82_5067_5642_-) or (bin_023_contig82_6088_6726_-) or (bin_023_contig96_56743_57525_+) or (bin_023_contig82_4582_4995_-) or (bin_023_contig96_57518_58579_+) or (bin_023_contig82_5741_6097_-) or (bin_023_contig96_58603_58974_+)

424. RXN-16009
   a nucleoside 3',5'-bisphosphate + H2O <=> a nucleoside 5'-monophosphate + phosphate  (cytosol)
   Genes: (bin_023_contig9_6377_6595_+) or (bin_023_contig9_6112_6366_+) or (bin_023_contig9_6679_7038_+)

425. nucleoside monophosphate kinase
   a nucleoside 5'-monophosphate + ATP => a nucleoside diphosphate + ADP  (cytosol)
   Genes: (bin_023_contig21_3266_3616_-) or (bin_023_contig61_22603_23388_-) or (bin_023_contig83_120504_120938_-) or (bin_023_contig83_120823_121026_-)

426. RXN-14473
   a nucleoside 5'-monophosphate + H2O => a nucleoside + phosphate  (cytosol)
   Genes: bin_023_contig78_33013_33216_+

427. D-aminopeptidase
   a peptide with an N-terminal D-amino acid + H2O => a D-amino acid + a peptide  (cytosol)
   Genes: bin_023_contig79_84481_85539_-

428. Potassium ABC transporter
   ATP [cytosol] + H2O [cytosol] + K+ [extracellular] => ADP [cytosol] + phosphate [cytosol] + H+ [cytosol] + K+ [cytosol]
   Genes: (bin_023_contig73_18591_18827_+) or (bin_023_contig73_19594_20166_+) or (bin_023_contig73_17536_18534_+) or (bin_023_contig73_16596_17516_+) or (bin_023_contig73_15832_16725_+) or (bin_023_contig73_18827_19582_+)

429. 1,4-(1,3,1,4)-beta-D-glucan 4-glucanohydrolase
   cellulose + H2O => 2 a cellodextrin  (cytosol)
   Genes: (bin_023_contig29_17044_17649_+) or (bin_023_contig95_15161_15877_+) or (bin_023_contig29_17646_17906_+) or (bin_023_contig95_14754_15251_+) or (bin_023_contig29_17919_18080_+)

430. 3-phytase
   phytate + H2O => D-myo-inositol (1,2,4,5,6)-pentakisphosphate + phosphate  (cytosol)
   Genes: bin_023_contig57_21976_23313_-

431. LDP-Glc
   a [lipoyl-carrier protein]-N6-[(R)-dihydrolipoyl]-L-lysine + NAD+ => a [lipoyl-carrier protein]-N6-[(R)-lipoyl]-L-lysine + NADH + H+  (cytosol)
   Genes: (bin_023_contig17_3901_5328_+) or (bin_023_contig50_20604_21941_+) or (bin_023_contig50_21961_22095_+)

432. 3-methyladenine DNA glycosylase I
   an N3-methyladenine in DNA + H2O => a DNA containing an apurinic/apyrimidinic site + 3-methyladenine  (cytosol)
   Genes: bin_023_contig79_20957_21523_-

433. AP endonuclease class I
   a DNA containing an apurinic/apyrimidinic site => a DNA with 3'-terminal unsaturated sugar + a 5'-phospho-[DNA] + H+  (cytosol)
   Genes: (bin_023_contig2_22715_22885_-) or (bin_023_contig79_97551_98474_+)

434. DNA depolymerase
   a double stranded DNA + H2O => a 5'-phosphooligonucleotide  (cytosol)
   Genes: bin_023_contig36_52104_52802_-

435. RXN-7719
   an [apo BCAA dehydrogenase E2 protein] N6-dihydrolipoyl-L-lysine + NAD+ <=> a [BCAA dehydrogenase E2 protein] N6-lipoyl-L-lysine + NADH + H+  (cytosol)
   Genes: (bin_023_contig17_3901_5328_+) or (bin_023_contig50_20604_21941_+) or (bin_023_contig50_21961_22095_+)

436. 3-cyanopyridine hydratase
   3-cyanopyridine + H2O => nicotinamide  (cytosol)
   Genes: (bin_023_contig99_3064_3435_+) or (bin_023_contig99_2156_2740_+) or (bin_023_contig99_2754_3056_+)

437. L-Glutamate-ABC transport
   H2O [cytosol] + a polar amino acid [extracellular] + ATP [cytosol] => phosphate [cytosol] + a polar amino acid [cytosol] + ADP [cytosol]
   Genes: (bin_023_contig102_5940_6575_-) or (bin_023_contig53_288_1046_-) or (bin_023_contig78_43986_44144_-) or (bin_023_contig48_3671_3874_+) or (bin_023_contig99_10767_10931_-) or (bin_023_contig15_14412_15137_+) or (bin_023_contig48_4142_4300_+) or (bin_023_contig90_25130_25825_+) or (bin_023_contig31_6185_6646_+) or (bin_023_contig108_5315_5575_-) or (bin_023_contig102_3361_3645_+) or (bin_023_contig78_44174_44746_-) or (bin_023_contig102_2972_3364_+) or (bin_023_contig94_23772_24605_+) or (bin_023_contig31_5906_6118_+) or (bin_023_contig108_5572_5955_-) or (bin_023_contig99_11108_11422_-) or (bin_023_contig24_27604_28413_+)

438. 16S rRNA (uracil1498-N3)-methyltransferase
   S-adenosyl-L-methionine + a uracil1498 in 16S rRNA => S-adenosyl-L-homocysteine + an N3-methyluracil1498 in 16S rRNA + H+  (cytosol)
   Genes: bin_023_contig36_51305_52039_-

439. L-Arginine-ABC transport
   ATP [cytosol] + L-arginine [extracellular] + H2O [cytosol] => ADP [cytosol] + phosphate [cytosol] + L-arginine [cytosol] + H+ [cytosol]
   Genes: (bin_023_contig102_5940_6575_-) or (bin_023_contig78_43986_44144_-) or (bin_023_contig53_288_1046_-) or (bin_023_contig48_3671_3874_+) or (bin_023_contig99_10767_10931_-) or (bin_023_contig15_14412_15137_+) or (bin_023_contig48_4142_4300_+) or (bin_023_contig90_25130_25825_+) or (bin_023_contig31_6185_6646_+) or (bin_023_contig108_5315_5575_-) or (bin_023_contig102_3361_3645_+) or (bin_023_contig78_44174_44746_-) or (bin_023_contig102_2972_3364_+) or (bin_023_contig94_23772_24605_+) or (bin_023_contig31_5906_6118_+) or (bin_023_contig108_5572_5955_-) or (bin_023_contig99_11108_11422_-) or (bin_023_contig24_27604_28413_+)

440. L-Arginine iminohydrolase
   H2O + L-arginine <=> ammonium + L-citrulline  (cytosol)
   Genes: bin_023_contig23_27718_28992_+

441. L-Glutamine-ABC transport
   ATP [cytosol] + L-glutamine [extracellular] + H2O [cytosol] => ADP [cytosol] + phosphate [cytosol] + L-glutamine [cytosol] + H+ [cytosol]
   Genes: (bin_023_contig102_5940_6575_-) or (bin_023_contig78_43986_44144_-) or (bin_023_contig53_288_1046_-) or (bin_023_contig48_3671_3874_+) or (bin_023_contig99_10767_10931_-) or (bin_023_contig15_14412_15137_+) or (bin_023_contig48_4142_4300_+) or (bin_023_contig90_25130_25825_+) or (bin_023_contig31_6185_6646_+) or (bin_023_contig108_5315_5575_-) or (bin_023_contig102_3361_3645_+) or (bin_023_contig78_44174_44746_-) or (bin_023_contig102_2972_3364_+) or (bin_023_contig94_23772_24605_+) or (bin_023_contig31_5906_6118_+) or (bin_023_contig108_5572_5955_-) or (bin_023_contig99_11108_11422_-) or (bin_023_contig24_27604_28413_+)

442. RXN-22710
   2 L-glutamine + 2 H2O => 2 L-glutamate + 2 ammonia + 2 H+  (cytosol)

443. amino-acid racemase
   L-glutamine <=> D-glutamine  (cytosol)
   Genes: (bin_023_contig90_42566_42994_+) or (bin_023_contig90_42991_43344_+) or (bin_023_contig54_201_1073_-)

444. 6.3.5.7-RXN
   L-glutamine + an L-glutamyl-[tRNAGln] + ATP + H2O => L-glutamate + an L-glutaminyl-[tRNAGln] + phosphate + ADP + H+  (cytosol)
   Genes: (bin_023_contig31_1133_1285_-) or (bin_023_contig31_1297_2259_-) or (bin_023_contig31_925_1143_-)

445. Asn-tRNAAsn:L-glutamine amido-ligase (ADP-forming)
   L-glutamine + an L-aspartyl-[tRNAAsn] + ATP + H2O => L-glutamate + an L-asparaginyl-[tRNAAsn] + phosphate + ADP + H+  (cytosol)
   Genes: (bin_023_contig31_1133_1285_-) or (bin_023_contig31_1297_2259_-) or (bin_023_contig31_925_1143_-)

446. L-asparaginyl-tRNAasn hydrolase
   an L-asparaginyl-[tRNAAsn] + H2O => L-asparagine + tRNAAsn + H+  (cytosol)
   Genes: bin_023_contig78_22586_23191_+

447. amino-acid racemase
   L-asparagine <=> D-asparagine  (cytosol)
   Genes: (bin_023_contig90_42566_42994_+) or (bin_023_contig90_42991_43344_+) or (bin_023_contig54_201_1073_-)

448. rxn06887
   hydrogenobyrinate + 2 L-glutamine + 2 ATP + 2 H2O => 2 H+ + 2 L-glutamate + hydrogenobyrinate a,c-diamide + 2 ADP + 2 phosphate  (cytosol)
   Genes: bin_023_contig26_13906_15138_+

449. RXN-14256
   cobyrinate + L-glutamine + ATP + H2O => cob(II)yrinate c-monoamide + L-glutamate + ADP + phosphate + H+  (cytosol)

450. RXN-14257
   cob(II)yrinate c-monoamide + L-glutamine + ATP + H2O => cob(II)yrinate a,c-diamide + L-glutamate + ADP + phosphate + H+  (cytosol)

451. RXN-19339
   2 ATP + 2 cob(II)yrinate a,c-diamide + a [reduced flavoprotein] => 2 adenosyl-cob(III)yrinate a,c-diamide + 2 triphosphate + an [oxidized flavoprotein] + 2 H+  (cytosol)
   Genes: bin_023_contig9_8871_9467_-